LPlantarum (Anna-cell/mimeco): 4-oxopentanoate degradation
Organism: an organism or community that the file does not name
11 reactions and 1 gene.

- ATP + CoA + Butyrate -> PPi + H+ + AMP + Butyryl-CoA in the cytosol. Butanoate:CoA ligase (AMP-forming) (EC 6.2.1.3), no gene assigned. KEGG R01176; MetaNetX MNXR106852.
- Acetyl-CoA + Butyryl-CoA <-> CoA + 3-Oxohexanoyl-CoA in the cytosol. butanoyl-CoA:acetyl-CoA C-butanoyltransferase (EC 2.3.1.16, 2.3.1.9), no gene assigned. KEGG R01177; MetaNetX MNXR95196.
- H+ + NADPH + 3-Oxohexanoyl-CoA <-> NADP + (R)-Hydroxyhexanoyl-CoA in the cytosol. (3R)-3-Hydroxyacyl-CoA:NADP+ oxidoreductase (EC 1.1.1.36), encoded by WP_003644334.1.
- NADP + (R)-3-Hydroxyacyl-CoA <-> H+ + NADPH + 3-Oxoacyl-CoA in the cytosol. (3R)-3-Hydroxyacyl-CoA:NADP+ oxidoreductase (EC 1.1.1.36), encoded by WP_003644334.1. KEGG R01779; MetaNetX MNXR107165.
- NAD + M_3_Hydroxybutyryl_CoA <-> 2 H+ + NADH + Acetoacetyl-CoA in the cytosol. 3_Hydroxybutyryl_CoA_reductase (EC 1.1.1.36), encoded by WP_003644334.1.
- H+ + NADPH + Acetoacetyl-CoA -> NADP + (R)-3-Hydroxybutanoyl-CoA in the cytosol. (R)-3-Hydroxybutanoyl-CoA:NADP+ oxidoreductase (EC 1.1.1.36), encoded by WP_003644334.1. KEGG R01977; MetaNetX MNXR107256.
- 2 H+ + NADPH + Acetoacetyl-CoA -> NADP + 3-Hydroxybutanoyl-CoA in the cytosol. (S)-3-Hydroxybutanoyl-CoA:NADP+ oxidoreductase (EC 1.1.1.36), encoded by WP_003644334.1. KEGG R05576; MetaNetX MNXR109694.
- H+ + NADPH + 3-Oxodecanoyl-CoA <-> NADP + (R)-Hydroxydecanoyl-CoA in the cytosol. (3R)-3-Hydroxyacyl-CoA:NADP+ oxidoreductase (EC 1.1.1.36), encoded by WP_003644334.1.
- H+ + NADPH + 3-Oxododecanoyl-CoA <-> NADP + (R)-3-Hydroxydodecanoyl-CoA in the cytosol. (R)-Hydroxyacyl-CoA:NADP oxidoreductase (EC 1.1.1.36), encoded by WP_003644334.1.
- H+ + NADPH + 3-Oxotetradecanoyl-CoA <-> NADP + (R)-3-hydroxytetradecanoyl-coa in the cytosol. (3R)-3-Hydroxyacyl-CoA:NADP+ oxidoreductase (EC 1.1.1.36), encoded by WP_003644334.1.
- H+ + NADPH + 3-Oxooctanoyl-CoA <-> NADP + (R)-Hydroxyoctanoyl-CoA in the cytosol. (3R)-3-Hydroxyacyl-CoA:NADP+ oxidoreductase (EC 1.1.1.36), encoded by WP_003644334.1.